Organism: Rattus norvegicus
Category: Metabolic

Reactions
1. NADH + Dihydroxyacetone phosphate + Hydrogen Ion => NAD + Glycerol 3-phosphate; catalyst: Glycerol-3-phosphate dehydrogenase [NAD(+)], cytoplasmic (Gpd1l)
2. Isoeicosanoyl-CoA + Glycerol 3-phosphate => Coenzyme A + LPA(i-20:0/0:0); catalyst: Glycerol-3-phosphate acyltransferase 2, mitochondrial (Gpat2)
3. Transport: LPA(i-20:0/0:0) [Mitochondrial Outer Membrane] => LPA(i-20:0/0:0) [Endoplasmic Reticulum Membrane]
4. LPA(i-20:0/0:0) + Tetradecanoyl-CoA => Coenzyme A + PA(i-20:0/14:0); catalyst: 1-acylglycerol-3-phosphate O-acyltransferase 1
5. Water + PA(i-20:0/14:0) => DG(i-20:0/14:0/0:0) + Phosphate; catalyst: Lipin 2
6. Isotetracosanoyl-CoA + DG(i-20:0/14:0/0:0) => Coenzyme A + TG(i-20:0/14:0/i-24:0); catalyst: Diacylglycerol O-acyltransferase (Dgat1)

Linked pathways
Glycolysis via Dihydroxyacetone phosphate

Proteins
Glycerol-3-phosphate dehydrogenase [NAD(+)] (Gpd1l, D3ZAP9); Glycerol-3-phosphate acyltransferase 2, mitochondrial (Gpat2, D3ZI76); 1-acylglycerol-3-phosphate O-acyltransferase 1; Lipin 2; Diacylglycerol O-acyltransferase 1 (Dgat1, Q9ERM3)

Metabolites
Coenzyme A; DG(i-20:0/14:0/0:0); Dihydroxyacetone phosphate; Glycerol 3-phosphate; Hydrogen Ion; Isoeicosanoyl-CoA; Isotetracosanoyl-CoA; LPA(i-20:0/0:0); NAD; NADH; PA(i-20:0/14:0); Phosphate; TG(i-20:0/14:0/i-24:0); Tetradecanoyl-CoA; Water

Description
A triglyceride (TG, triacylglycerol, TAG, or triacylglyceride) is an ester derived from glycerol and three fatty acids. Triglycerides are the main constituents of body fat in humans and other animals, as well as vegetable fat. They are also present in the blood to enable the bidirectional transference of adipose fat and blood glucose from the liver, and are a major component of human skin oils (Wikipedia). De novo biosynthesis of triglycerides is also known as the phosphatidic acid pathway, and it is mainly associated with the liver and adipose tissue. All membrane-localized enzymes are coloured dark green in the image. First, dihydroxyacetone phosphate (or glycerone phosphate) from glycolysis is used by the cytosolic enzyme glycerol-3-phosphate dehydrogenase [NAD(+)] to synthesize sn-glycerol 3-phosphate. Second, the mitochondrial outer membrane enzyme glycerol-3-phosphate acyltransferase esterifies an acyl-group to the sn-1 position of sn-glycerol 3-phosphate to form 1-acyl-sn-glycerol 3-phosphate (lysophosphatidic acid or LPA). The next three steps are localized to the endoplasmic reticulum membrane. The enzyme 1-acyl-sn-glycerol-3-phosphate acyltransferase converts LPA into phosphatidic acid (1,2-diacyl-sn-glycerol 3-phosphate) by esterifying an acyl-group to the sn-2 position of the glycerol backbone. Next, magnesium-dependent phosphatidate phosphatase catalyzes the conversion of phosphatidic acid into diacylglycerol. Last, the enzyme diacylglycerol O-acyltransferase synthesizes triacylglycerol from diacylglycerol and a fatty acyl-CoA.

Pathway: De Novo Triacylglycerol Biosynthesis TG(i-20:0/14:0/i-24:0) (SMP0107364, PW108405)